ASYN (opencobra/COBRA.papers): Oxidative phosphorylation (part 2 of 3)
Organism: Homo sapiens
9 reactions and 101 genes.

reaction | equation | compartment | EC | gene rule | PMID
(continued) ATP5PD and ATP5PF and ATP5MF and ATP5ME and ATP5PB) or (ATP5MG and NSF and ATP5MC1 and ATP5MF and ATP5PD and ATP5PF and ATP5ME and ATP5PB) or (ATP5MG and NSF and ATP5PD and ATP5PF and ATP5MC2 and ATP5PB and ATP5MF and ATP5ME) or (NSF and ATP5MF and ATP5PB and ATP5PD and ATP5PF and ATP5ME and ATP5MC3 and ATP5MG) or (ATP5MG and ATP5MC2 and NSF and ATP5PD and ATP5MF and ATP5PB and ATP5PF and ATP5ME) or (NSF and ATP5MF and ATP5PB and ATP5PD and ATP5ME and ATP5MC3 and ATP5MG and ATP5PF) or (ATP5MC2 and NSF and ATP5PB and ATP5PD and ATP5ME and ATP5MG and ATP5MF and ATP5PF) or (ATP5MC3 and NSF and ATP5MF and ATP5PB and ATP5PD and ATP5ME and ATP5MG and ATP5PF) or (NSF and ATP5PD and ATP5PF and ATP5ME and ATP5MC3 and ATP5PB and ATP5MG and ATP5MF) or (NSF and ATP5PB and ATP5PF and ATP5PD and ATP5ME and ATP5MC3 and ATP5MG and ATP5MF) or (ATP5MG and NSF and ATP5PD and ATP5MF and ATP5PB and ATP5PF and ATP5MC1 and ATP5ME) or (NSF and ATP5MF and ATP5PB and ATP5PD and ATP5MC1 and ATP5ME and ATP5MG and ATP5PF) or (NSF and ATP5MF and ATP5PB and ATP5PD and ATP5ME and ATP5MG and ATP5PF and ATP5MC3) or (ATP5MG and NSF and ATP5PD and ATP5PF and ATP5MC2 and ATP5MF and ATP5ME and ATP5PB) or (ATP5MG and NSF and ATP5MC1 and ATP5MF and ATP5PB and ATP5PD and ATP5PF and ATP5ME) or (ATP5MG and ATP5MC2 and NSF and ATP5PD and ATP5PF and ATP5MF and ATP5ME and ATP5PB) or (NSF and ATP5PB and ATP5PD and ATP5PF and ATP5ME and ATP5MG and ATP5MC2 and ATP5MF) or (ATP5MG and NSF and ATP5PD and ATP5MF and ATP5PF and ATP5MC2 and ATP5PB and ATP5ME) or (ATP5MC3 and NSF and ATP5PD and ATP5ME and ATP5PB and ATP5MG and ATP5MF and ATP5PF) or (ATP5MG and ATP5MC2 and NSF and ATP5PD and ATP5MF and ATP5PF and ATP5PB and ATP5ME) or (NSF and ATP5PB and ATP5PD and ATP5ME and ATP5MG and ATP5MF and ATP5MC3 and ATP5PF) or (ATP5MC2 and NSF and ATP5PB and ATP5PD and ATP5PF and ATP5ME and ATP5MG and ATP5MF) or (ATP5MG and NSF and ATP5PD and ATP5MF and ATP5PF and ATP5MC3 and ATP5ME and ATP5PB) or (NSF and ATP5PB and ATP5PD and ATP5ME and ATP5MG and ATP5PF and ATP5MC3 and ATP5MF) or (ATP5MG and NSF and ATP5PD and ATP5MF and ATP5PB and ATP5PF and ATP5ME and ATP5MC3) or (ATP5MG and NSF and ATP5PD and ATP5MF and ATP5PB and ATP5PF and ATP5ME and ATP5MC3) or (ATP5MC3 and NSF and ATP5PB and ATP5PD and ATP5ME and ATP5MG and ATP5PF and ATP5MF) or (ATP5MC3 and ATP5MG and NSF and ATP5PD and ATP5MF and ATP5PB and ATP5PF and ATP5ME) or (NSF and ATP5PB and ATP5PD and ATP5MC1 and ATP5ME and ATP5MG and ATP5MF and ATP5PF) or (ATP5MG and NSF and ATP5PD and ATP5MF and ATP5MC3 and ATP5PF and ATP5ME and ATP5PB) or (NSF and ATP5PD and ATP5PF and ATP5ME and ATP5MC3 and ATP5PB and ATP5MG and ATP5MF) or (ATP5MG and NSF and ATP5PD and ATP5MF and ATP5PB and ATP5MC3 and ATP5PF and ATP5ME) or (ATP5MG and NSF and ATP5PD and ATP5PF and ATP5MF and ATP5ME and ATP5MC3 and ATP5PB) or (NSF and ATP5PB and ATP5PD and ATP5ME and ATP5MC3 and ATP5MG and ATP5MF and ATP5PF) or (ATP5MG and ATP5MC2 and NSF and ATP5PD and ATP5PB and ATP5PF and ATP5MF and ATP5ME) or (NSF and ATP5PF and ATP5PB and ATP5PD and ATP5MC1 and ATP5ME and ATP5MG and ATP5MF) or (ATP5MC3 and NSF and ATP5PD and ATP5PF and ATP5ME and ATP5PB and ATP5MG and ATP5MF) or (ATP5MG and ATP5MC2 and NSF and ATP5PD and ATP5MF and ATP5PF and ATP5ME and ATP5PB) or (ATP5MG and NSF and ATP5PD and ATP5PB and ATP5MF and ATP5MC3 and ATP5PF and ATP5ME) or (ATP5MG and NSF and ATP5PD and ATP5MF and ATP5PB and ATP5PF and ATP5MC3 and ATP5ME) or (NSF and ATP5PB and ATP5PD and ATP5PF and ATP5ME and ATP5MG and ATP5MC2 and ATP5MF) or (ATP5MG and NSF and ATP5PD and ATP5PB and ATP5MF and ATP5MC2 and ATP5PF and ATP5ME) or (ATP5MC3 and ATP5MG and NSF and ATP5PD and ATP5MF and ATP5PF and ATP5ME and ATP5PB) or (NSF and ATP5MF and ATP5PD and ATP5ME and ATP5PB and ATP5MG and ATP5MC2 and ATP5PF) or (NSF and ATP5PB and ATP5PD and ATP5PF and ATP5MC1 and ATP5ME and ATP5MG and ATP5MF) or (ATP5MC2 and NSF and ATP5MF and ATP5PB and ATP5PD and ATP5ME and ATP5MG and ATP5PF) or (ATP5MC3 and ATP5MG and NSF and ATP5PD and ATP5PB and ATP5PF and ATP5MF and ATP5ME) or (ATP5MC3 and ATP5MG and NSF and ATP5PD and ATP5MF and ATP5PF and ATP5ME and ATP5PB) or (ATP5MG and NSF and ATP5PD and ATP5PB and ATP5MF and ATP5MC1 and ATP5PF and ATP5ME) or (ATP5MG and NSF and ATP5PD and ATP5MF and ATP5MC2 and ATP5PB and ATP5PF and ATP5ME) or (ATP5MG and NSF and ATP5MC1 and ATP5PD and ATP5PB and ATP5MF and ATP5PF and ATP5ME) or (ATP5MC3 and ATP5MG and NSF and ATP5PD and ATP5MF and ATP5PB and ATP5PF and ATP5ME) or (ATP5MG and NSF and ATP5MC1 and ATP5PD and ATP5MF and ATP5PB and ATP5PF and ATP5ME) or (ATP5MG and NSF and ATP5PD and ATP5MF and ATP5PB and ATP5PF and ATP5MC1 and ATP5ME) or (ATP5MG and NSF and ATP5PD and ATP5MF and ATP5PF and ATP5ME and ATP5MC3 and ATP5PB) or (ATP5MC2 and NSF and ATP5PB and ATP5PD and ATP5PF and ATP5ME and ATP5MG and ATP5MF) or (ATP5MG and NSF and ATP5MC1 and ATP5PD and ATP5PB and ATP5MF and ATP5PF and ATP5ME) or (NSF and ATP5MF and ATP5PB and ATP5PD and ATP5ME and ATP5MC3 and ATP5MG and ATP5PF) or (NSF and ATP5PB and ATP5PD and ATP5ME and ATP5MC3 and ATP5MG and ATP5PF and ATP5MF) or (ATP5MG and NSF and ATP5MC1 and ATP5PB and ATP5PD and ATP5PF and ATP5MF and ATP5ME) or (ATP5MC3 and ATP5MG and NSF and ATP5PD and ATP5PB and ATP5PF and ATP5MF and ATP5ME) or (ATP5MG and NSF and ATP5PD and ATP5MF and ATP5PF and ATP5MC1 and ATP5ME and ATP5PB) or (ATP5MG and NSF and ATP5MC1 and ATP5PB and ATP5MF and ATP5PD and ATP5PF and ATP5ME) or (ATP5MC3 and NSF and ATP5MF and ATP5PD and ATP5PF and ATP5ME and ATP5PB and ATP5MG) or (ATP5MG and NSF and ATP5PD and ATP5PB and ATP5PF and ATP5MF and ATP5MC3 and ATP5ME) or (ATP5MG and NSF and ATP5PD and ATP5MF and ATP5PF and ATP5MC1 and ATP5ME and ATP5PB) or (ATP5MG and NSF and ATP5PD and ATP5PB and ATP5MF and ATP5PF and ATP5ME and ATP5MC3) or (ATP5MG and NSF and ATP5PD and ATP5MF and ATP5MC2 and ATP5PF and ATP5ME and ATP5PB) or (NSF and ATP5PB and ATP5PD and ATP5ME and ATP5MG and ATP5MC2 and ATP5MF and ATP5PF) or (NSF and ATP5MF and ATP5PB and ATP5PD and ATP5PF and ATP5ME and ATP5MG and ATP5MC3) or (ATP5MG and NSF and ATP5PD and ATP5PB and ATP5MF and ATP5MC2 and ATP5PF and ATP5ME) or (ATP5MC2 and NSF and ATP5MF and ATP5PB and ATP5PD and ATP5PF and ATP5ME and ATP5MG) or (NSF and ATP5MF and ATP5PB and ATP5PD and ATP5MC1 and ATP5ME and ATP5MG and ATP5PF) or (NSF and ATP5MF and ATP5PF and ATP5PD and ATP5ME and ATP5PB and ATP5MG and ATP5MC2) or (ATP5MG and NSF and ATP5MC1 and ATP5PD and ATP5MF and ATP5PF and ATP5ME and ATP5PB) or (ATP5MG and NSF and ATP5MC1 and ATP5PD and ATP5PF and ATP5MF and ATP5ME and ATP5PB) or (ATP5MG and NSF and ATP5PD and ATP5PF and ATP5MF and ATP5MC1 and ATP5ME and ATP5PB) or (ATP5MG and NSF and ATP5PD and ATP5MF and ATP5MC1 and ATP5PF and ATP5ME and ATP5PB) or (ATP5MG and NSF and ATP5MC1 and ATP5PD and ATP5PF and ATP5MF and ATP5ME and ATP5PB) or (ATP5MC2 and NSF and ATP5PD and ATP5ME and ATP5PB and ATP5MG and ATP5PF and ATP5MF) or (ATP5MG and NSF and ATP5PD and ATP5MF and ATP5PB and ATP5MC1 and ATP5PF and ATP5ME) or (NSF and ATP5PD and ATP5ME and ATP5MC3 and ATP5PB and ATP5MG and ATP5MF and ATP5PF) or (ATP5MG and NSF and ATP5PD and ATP5MF and ATP5PB and ATP5PF and ATP5MC3 and ATP5ME) or (ATP5MG and ATP5MC2 and NSF and ATP5PD and ATP5PB and ATP5MF and ATP5PF and ATP5ME) or (ATP5MG and NSF and ATP5PD and ATP5PB and ATP5MF and ATP5PF and ATP5MC3 and ATP5ME) or (ATP5MG and NSF and ATP5PD and ATP5PF and ATP5MF and ATP5MC3 and ATP5ME and ATP5PB) or (ATP5MG and ATP5MC2 and NSF and ATP5PD and ATP5MF and ATP5PB and ATP5PF and ATP5ME) or (ATP5MC3 and NSF and ATP5MF and ATP5PB and ATP5PD and ATP5PF and ATP5ME and ATP5MG) or (ATP5MG and NSF and ATP5PD and ATP5PB and ATP5PF and ATP5MF and ATP5ME and ATP5MC3) or (ATP5MC3 and NSF and ATP5PB and ATP5PD and ATP5ME and ATP5MG and ATP5MF and ATP5PF) or (ATP5MC3 and ATP5MG and NSF and ATP5PD and ATP5MF and ATP5PB and ATP5PF and ATP5ME) or (ATP5MC2 and NSF and ATP5PD and ATP5ME and ATP5PB and ATP5MG and ATP5MF and ATP5PF) or (NSF and ATP5PB and ATP5PD and ATP5MC1 and ATP5ME and ATP5MG and ATP5PF and ATP5MF) or (NSF and ATP5MF and ATP5PD and ATP5ME and ATP5MC3 and ATP5PB and ATP5MG and ATP5PF) or (ATP5MG and NSF and ATP5PD and ATP5MC2 and ATP5MF and ATP5PF and ATP5ME and ATP5PB) or (NSF and ATP5PF and ATP5PB and ATP5PD and ATP5ME and ATP5MG and ATP5MC3 and ATP5MF) or (ATP5MG and NSF and ATP5PD and ATP5PB and ATP5PF and ATP5MC2 and ATP5MF and ATP5ME) or (ATP5MC3 and ATP5MG and NSF and ATP5PD and ATP5MF and ATP5PF and ATP5ME and ATP5PB) or (ATP5MG and NSF and ATP5MC1 and ATP5MF and ATP5PB and ATP5PD and ATP5PF and ATP5ME) or (ATP5MC3 and ATP5MG and NSF and ATP5PD and ATP5MF and ATP5PF and ATP5ME and ATP5PB) or (ATP5MC3 and NSF and ATP5MF and ATP5PD and ATP5ME and ATP5PB and ATP5MG and ATP5PF) or (ATP5MG and ATP5MC2 and NSF and ATP5PD and ATP5PB and ATP5MF and ATP5PF and ATP5ME) or (NSF and ATP5MF and ATP5PD and ATP5ME and ATP5MC3 and ATP5PB and ATP5MG and ATP5PF) or (NSF and ATP5MF and ATP5PD and ATP5MC1 and ATP5ME and ATP5PB and ATP5MG and ATP5PF) or (NSF and ATP5MF and ATP5PD and ATP5MC1 and ATP5ME and ATP5PB and ATP5MG and ATP5PF) or (NSF and ATP5PB and ATP5PD and ATP5ME and ATP5MG and ATP5MF and ATP5MC3 and ATP5PF) or (ATP5MG and NSF and ATP5PD and ATP5MF and ATP5PF and ATP5PB and ATP5ME and ATP5MC3) or (ATP5MG and NSF and ATP5PD and ATP5MF and ATP5PB and ATP5PF and ATP5ME and ATP5MC3) or (ATP5MG and NSF and ATP5PD and ATP5PB and ATP5MF and ATP5PF and ATP5ME and ATP5MC3) or (NSF and ATP5PB and ATP5PD and ATP5MC1 and ATP5ME and ATP5MG and ATP5MF and ATP5PF) or (ATP5MG and NSF and ATP5MC1 and ATP5PD and ATP5PB and ATP5PF and ATP5MF and ATP5ME) or (ATP5MC2 and NSF and ATP5MF and ATP5PD and ATP5ME and ATP5PB and ATP5MG and ATP5PF) or (NSF and ATP5PB and ATP5PD and ATP5ME and ATP5MC3 and ATP5MG and ATP5MF and ATP5PF) or (ATP5MG and NSF and ATP5PD and ATP5PF and ATP5MF and ATP5PB and ATP5MC1 and ATP5ME) or (NSF and ATP5PB and ATP5PD and ATP5PF and ATP5ME and ATP5MC3 and ATP5MG and ATP5MF) or (NSF and ATP5PD and ATP5ME and ATP5PB and ATP5MG and ATP5MC2 and ATP5MF and ATP5PF) or (NSF and ATP5MF and ATP5PB and ATP5PD and ATP5ME and ATP5MG and ATP5PF and ATP5MC3) or (ATP5MG and ATP5MC2 and NSF and ATP5PD and ATP5MF and ATP5PF and ATP5ME and ATP5PB) or (ATP5MG and NSF and ATP5PD and ATP5PF and ATP5MF and ATP5MC2 and ATP5ME and ATP5PB) or (NSF and ATP5PB and ATP5PD and ATP5MC1 and ATP5ME and ATP5MG and ATP5MF and ATP5PF) or (NSF and ATP5MF and ATP5PB and ATP5PD and ATP5PF and ATP5ME and ATP5MG and ATP5MC2) or (ATP5MG and NSF and ATP5PD and ATP5MF and ATP5PB and ATP5MC3 and ATP5PF and ATP5ME) or (ATP5MC3 and NSF and ATP5PD and ATP5PF and ATP5ME and ATP5PB and ATP5MG and ATP5MF) or (NSF and ATP5MF and ATP5PB and ATP5PD and ATP5PF and ATP5ME and ATP5MC3 and ATP5MG) or (NSF and ATP5MF and ATP5PD and ATP5ME and ATP5PB and ATP5MG and ATP5MC2 and ATP5PF) or (ATP5MG and NSF and ATP5MC1 and ATP5MF and ATP5PD and ATP5PF and ATP5ME and ATP5PB) or (ATP5MG and ATP5MC2 and NSF and ATP5PD and ATP5MF and ATP5PB and ATP5PF and ATP5ME) or (ATP5MG and NSF and ATP5PD and ATP5PB and ATP5MF and ATP5MC3 and ATP5PF and ATP5ME) or (ATP5MG and ATP5MC2 and NSF and ATP5PD and ATP5PB and ATP5PF and ATP5MF and ATP5ME) or (ATP5MC3 and NSF and ATP5PB and ATP5PD and ATP5ME and ATP5MG and ATP5MF and ATP5PF) or (ATP5MG and NSF and ATP5MC1 and ATP5PD and ATP5PB and ATP5MF and ATP5PF and ATP5ME) or (ATP5MG and NSF and ATP5MC1 and ATP5PD and ATP5MF and ATP5PB and ATP5PF and ATP5ME) or (ATP5MG and NSF and ATP5MC1 and ATP5PB and ATP5MF and ATP5PD and ATP5PF and ATP5ME) or (ATP5MG and NSF and ATP5PD and ATP5PB and ATP5MC2 and ATP5PF and ATP5MF and ATP5ME) or (NSF and ATP5PB and ATP5PF and ATP5PD and ATP5ME and ATP5MG and ATP5MC2 and ATP5MF) or (ATP5MC3 and ATP5MG and NSF and ATP5PD and ATP5MF and ATP5PF and ATP5ME and ATP5PB) or (ATP5MC3 and ATP5MG and NSF and ATP5PD and ATP5PB and ATP5MF and ATP5PF and ATP5ME) or (ATP5MG and NSF and ATP5PD and ATP5PF and ATP5PB and ATP5MF and ATP5ME and ATP5MC3) or (ATP5MC2 and NSF and ATP5PF and ATP5PB and ATP5PD and ATP5ME and ATP5MG and ATP5MF) or (NSF and ATP5MF and ATP5PD and ATP5MC1 and ATP5ME and ATP5PB and ATP5MG and ATP5PF) or (ATP5MG and NSF and ATP5MC1 and ATP5MF and ATP5PF and ATP5PB and ATP5PD and ATP5ME) or (NSF and ATP5PF and ATP5PB and ATP5PD and ATP5ME and ATP5MG and ATP5MC2 and ATP5MF) or (ATP5MG and NSF and ATP5MC1 and ATP5PD and ATP5MF and ATP5PF and ATP5ME and ATP5PB) or (ATP5MG and NSF and ATP5PD and ATP5PF and ATP5PB and ATP5MF and ATP5MC1 and ATP5ME) or (ATP5MG and NSF and ATP5MC1 and ATP5PD and ATP5MF and ATP5PB and ATP5PF and ATP5ME) or (ATP5MC3 and ATP5MG and NSF and ATP5PD and ATP5MF and ATP5PF and ATP5ME and ATP5PB) or (ATP5MC3 and ATP5MG and NSF and ATP5PD and ATP5PB and ATP5MF and ATP5PF and ATP5ME)or (ATP5MG and NSF and ATP5PD and ATP5PF and ATP5MF and ATP5MC3 and ATP5ME and ATP5PB) or (NSF and ATP5PB and ATP5PD and ATP5ME and ATP5MC3 and ATP5MG and ATP5MF and ATP5PF) or (ATP5MG and NSF and ATP5PD and ATP5MF and ATP5MC2 and ATP5PF and ATP5ME and ATP5PB) or (ATP5MG and NSF and ATP5MC1 and ATP5PD and ATP5MF and ATP5PB and ATP5PF and ATP5ME) or (ATP5MG and NSF and ATP5MC1 and ATP5PB and ATP5PD and ATP5MF and ATP5PF and ATP5ME) or (ATP5MG and NSF and ATP5PD and ATP5MF and ATP5PF and ATP5ME and ATP5MC3 and ATP5PB) or (ATP5MC3 and ATP5MG and NSF and ATP5PD and ATP5MF and ATP5PF and ATP5ME and ATP5PB) or (ATP5MC2 and NSF and ATP5MF and ATP5PB and ATP5PD and ATP5ME and ATP5MG and ATP5PF) or (NSF and ATP5PD and ATP5ME and ATP5PB and ATP5MG and ATP5MC2 and ATP5PF and ATP5MF) or (ATP5MG and NSF and ATP5PD and ATP5MF and ATP5PF and ATP5MC1 and ATP5ME and ATP5PB) or (ATP5MG and NSF and ATP5MC1 and ATP5PD and ATP5MF and ATP5PF and ATP5ME and ATP5PB) or (ATP5MG and NSF and ATP5PD and ATP5MF and ATP5PF and ATP5ME and ATP5MC3 and ATP5PB) or (ATP5MG and NSF and ATP5PD and ATP5MC2 and ATP5PB and ATP5MF and ATP5PF and ATP5ME) or (ATP5MC3 and NSF and ATP5PB and ATP5PF and ATP5PD and ATP5ME and ATP5MG and ATP5MF) or (ATP5MG and NSF and ATP5MC1 and ATP5PD and ATP5MF and ATP5PF and ATP5ME and ATP5PB) or (ATP5MC3 and NSF and ATP5PB and ATP5PD and ATP5PF and ATP5ME and ATP5MG and ATP5MF) or (ATP5MC2 and NSF and ATP5PD and ATP5ME and ATP5PB and ATP5MG and ATP5PF and ATP5MF) or (ATP5MG and NSF and ATP5PD and ATP5MF and ATP5PB and ATP5PF and ATP5ME and ATP5MC3) or (ATP5MG and NSF and ATP5PD and ATP5MF and ATP5MC2 and ATP5PF and ATP5ME and ATP5PB) or (ATP5MG and ATP5MC2 and NSF and ATP5PD and ATP5MF and ATP5PF and ATP5ME and ATP5PB) or (ATP5MG and NSF and ATP5PD and ATP5MF and ATP5PB and ATP5PF and ATP5MC1 and ATP5ME) or (NSF and ATP5PB and ATP5PD and ATP5PF and ATP5ME and ATP5MG and ATP5MF and ATP5MC3) or (ATP5MG and NSF and ATP5PD and ATP5PB and ATP5MF and ATP5PF and ATP5ME and ATP5MC3) or (ATP5MC2 and NSF and ATP5PF and ATP5PD and ATP5ME and ATP5PB and ATP5MG and ATP5MF) or (NSF and ATP5PB and ATP5PD and ATP5ME and ATP5MC3 and ATP5MG and ATP5PF and ATP5MF) or (ATP5MG and ATP5MC2 and NSF and ATP5PD and ATP5PB and ATP5MF and ATP5PF and ATP5ME) or (ATP5MG and ATP5MC2 and NSF and ATP5PD and ATP5MF and ATP5PB and ATP5PF and ATP5ME) or (ATP5MG and NSF and ATP5PD and ATP5PF and ATP5MF and ATP5MC1 and ATP5ME and ATP5PB) or (ATP5MG and NSF and ATP5MC1 and ATP5PD and ATP5MF and ATP5PF and ATP5ME and ATP5PB) or (ATP5MG and NSF and ATP5MC1 and ATP5MF and ATP5PB and ATP5PD and ATP5PF and ATP5ME) or (NSF and ATP5PB and ATP5PD and ATP5ME and ATP5MG and ATP5PF and ATP5MC3 and ATP5MF) or (ATP5MG and NSF and ATP5MC1 and ATP5PD and ATP5MF and ATP5PB and ATP5PF and ATP5ME) or (NSF and ATP5PD and ATP5ME and ATP5PB and ATP5MG and ATP5MC2 and ATP5PF and ATP5MF) or (ATP5MC3 and ATP5MG and NSF and ATP5PD and ATP5PF and ATP5PB and ATP5MF and ATP5ME) or (ATP5MG and NSF and ATP5MC1 and ATP5PB and ATP5MF and ATP5PD and ATP5PF and ATP5ME) or (NSF and ATP5PB and ATP5PD and ATP5PF and ATP5ME and ATP5MC3 and ATP5MG and ATP5MF) or (NSF and ATP5PF and ATP5PB and ATP5PD and ATP5MC1 and ATP5ME and ATP5MG and ATP5MF) or (ATP5MG and NSF and ATP5PD and ATP5MF and ATP5PB and ATP5PF and ATP5MC2 and ATP5ME) or (ATP5MG and NSF and ATP5PD and ATP5PF and ATP5MF and ATP5PB and ATP5MC3 and ATP5ME) or (ATP5MG and NSF and ATP5PD and ATP5MF and ATP5PB and ATP5PF and ATP5MC3 and ATP5ME) or (NSF and ATP5PD and ATP5PF and ATP5ME and ATP5PB and ATP5MG and ATP5MF and ATP5MC3) or (NSF and ATP5MF and ATP5PD and ATP5ME and ATP5PB and ATP5MG and ATP5MC2 and ATP5PF) or (NSF and ATP5MF and ATP5PF and ATP5PB and ATP5PD and ATP5ME and ATP5MG and ATP5MC3) or (NSF and ATP5PB and ATP5PD and ATP5ME and ATP5MG and ATP5MC2 and ATP5PF and ATP5MF) or (ATP5MC2 and NSF and ATP5MF and ATP5PB and ATP5PD and ATP5ME and ATP5MG and ATP5PF) or (ATP5MC3 and NSF and ATP5PB and ATP5PF and ATP5PD and ATP5ME and ATP5MG and ATP5MF) or (NSF and ATP5PB and ATP5PD and ATP5MC1 and ATP5ME and ATP5MG and ATP5MF and ATP5PF) or (ATP5MG and NSF and ATP5PD and ATP5PB and ATP5PF and ATP5MF and ATP5MC1 and ATP5ME) or (NSF and ATP5PB and ATP5PD and ATP5ME and ATP5MG and ATP5MC2 and ATP5MF and ATP5PF) or (NSF and ATP5MF and ATP5PB and ATP5PD and ATP5MC1 and ATP5ME and ATP5MG and ATP5PF) or (ATP5MG and NSF and ATP5PD and ATP5MF and ATP5PF and ATP5MC3 and ATP5ME and ATP5PB) or (NSF and ATP5PD and ATP5ME and ATP5PB and ATP5MG and ATP5MC2 and ATP5MF and ATP5PF) or (ATP5MG and NSF and ATP5PD and ATP5PB and ATP5PF and ATP5MF and ATP5MC1 and ATP5ME) or (ATP5MG and NSF and ATP5MC1 and ATP5MF and ATP5PB and ATP5PD and ATP5PF and ATP5ME) or (NSF and ATP5MF and ATP5PB and ATP5PD and ATP5ME and ATP5MG and ATP5PF and ATP5MC3) or (NSF and ATP5PB and ATP5PD and ATP5MC1 and ATP5ME and ATP5MG and ATP5MF and ATP5PF) or (ATP5MG and NSF and ATP5MC1 and ATP5MF and ATP5PF and ATP5PD and ATP5ME and ATP5PB) or (ATP5MG and NSF and ATP5PD and ATP5PB and ATP5MC2 and ATP5MF and ATP5PF and ATP5ME) or (NSF and ATP5PB and ATP5PD and ATP5PF and ATP5ME and ATP5MG and ATP5MF and ATP5MC3) or (ATP5MC2 and NSF and ATP5PF and ATP5PD and ATP5ME and ATP5PB and ATP5MG and ATP5MF) or (ATP5MG and NSF and ATP5MC1 and ATP5MF and ATP5PB and ATP5PD and ATP5PF and ATP5ME) or (NSF and ATP5PB and ATP5PD and ATP5ME and ATP5MC3 and ATP5MG and ATP5MF and ATP5PF) or (NSF and ATP5PB and ATP5PD and ATP5MC1 and ATP5ME and ATP5MG and ATP5PF and ATP5MF) or (ATP5MG and NSF and ATP5PD and ATP5MF and ATP5PF and ATP5ME and ATP5MC3 and ATP5PB) or (ATP5MG and NSF and ATP5PD and ATP5MC2 and ATP5MF and ATP5PF and ATP5ME and ATP5PB) or (ATP5MG and NSF and ATP5MC1 and ATP5PD and ATP5MF and ATP5PF and ATP5ME and ATP5PB) or (NSF and ATP5PB and ATP5PD and ATP5ME and ATP5MG and ATP5MC2 and ATP5MF and ATP5PF) or (NSF and ATP5MF and ATP5PF and ATP5PD and ATP5ME and ATP5MC3 and ATP5PB and ATP5MG) or (ATP5MC3 and NSF and ATP5PF and ATP5PB and ATP5PD and ATP5ME and ATP5MG and ATP5MF) or (NSF and ATP5PB and ATP5PD and ATP5ME and ATP5MG and ATP5PF and ATP5MC3 and ATP5MF) or (ATP5MC3 and NSF and ATP5PD and ATP5ME and ATP5PB and ATP5MG and ATP5PF and ATP5MF) or (ATP5MG and NSF and ATP5MC1 and ATP5PD and ATP5MF and ATP5PB and ATP5PF and ATP5ME) or (ATP5MG and ATP5MC2 and NSF and ATP5PD and ATP5PB and ATP5MF and ATP5PF and ATP5ME) or (ATP5MG and ATP5MC2 and NSF and ATP5PD and ATP5MF and ATP5PF and ATP5ME and ATP5PB) or (ATP5MC2 and NSF and ATP5PB and ATP5PD and ATP5ME and ATP5MG and ATP5PF and ATP5MF) or (NSF and ATP5MF and ATP5PF and ATP5PD and ATP5MC1 and ATP5ME and ATP5PB and ATP5MG) or (ATP5MG and NSF and ATP5PD and ATP5MF and ATP5PF and ATP5MC3 and ATP5ME and ATP5PB) or (ATP5MG and ATP5MC2 and NSF and ATP5PD and ATP5MF and ATP5PB and ATP5PF and ATP5ME) or (ATP5MG and ATP5MC2 and NSF and ATP5PD and ATP5PB and ATP5PF and ATP5MF and ATP5ME) or (ATP5MC3 and ATP5MG and NSF and ATP5PD and ATP5PB and ATP5MF and ATP5PF and ATP5ME) or (ATP5MC3 and NSF and ATP5MF and ATP5PB and ATP5PD and ATP5ME and ATP5MG and ATP5PF) or (NSF and ATP5PB and ATP5PD and ATP5ME and ATP5MC3 and ATP5MG and ATP5PF and ATP5MF) or (NSF and ATP5PF and ATP5PD and ATP5ME and ATP5PB and ATP5MG and ATP5MC3 and ATP5MF) or (ATP5MC2 and NSF and ATP5PD and ATP5PF and ATP5ME and ATP5PB and ATP5MG and ATP5MF) or (ATP5MG and NSF and ATP5PD and ATP5MF and ATP5PB and ATP5PF and ATP5MC3 and ATP5ME) or (NSF and ATP5MF and ATP5PB and ATP5PF and ATP5PD and ATP5ME and ATP5MG and ATP5MC3) or (NSF and ATP5PD and ATP5ME and ATP5PB and ATP5MG and ATP5PF and ATP5MC3 and ATP5MF) or (ATP5MG and NSF and ATP5PD and ATP5MF and ATP5PB and ATP5MC1 and ATP5PF and ATP5ME) or (ATP5MC2 and NSF and ATP5MF and ATP5PB and ATP5PD and ATP5ME and ATP5MG and ATP5PF) or (ATP5MG and NSF and ATP5PD and ATP5PB and ATP5MF and ATP5PF and ATP5ME and ATP5MC3) or (NSF and ATP5MF and ATP5PB and ATP5PD and ATP5ME and ATP5MG and ATP5MC2 and ATP5PF) or (NSF and ATP5PB and ATP5PD and ATP5ME and ATP5MG and ATP5MC3 and ATP5MF and ATP5PF) or (ATP5MG and NSF and ATP5PD and ATP5MF and ATP5MC2 and ATP5PB and ATP5PF and ATP5ME) or (ATP5MG and NSF and ATP5PD and ATP5PF and ATP5MF and ATP5MC1 and ATP5ME and ATP5PB) or (ATP5MG and NSF and ATP5MC1 and ATP5PD and ATP5PF and ATP5MF and ATP5PB and ATP5ME) or (NSF and ATP5MF and ATP5PD and ATP5PF and ATP5ME and ATP5MC3 and ATP5PB and ATP5MG) or (ATP5MG and NSF and ATP5MC1 and ATP5PD and ATP5MF and ATP5PB and ATP5PF and ATP5ME) or (ATP5MG and NSF and ATP5PD and ATP5MF and ATP5PB and ATP5PF and ATP5ME and ATP5MC3) or (NSF and ATP5PD and ATP5PF and ATP5ME and ATP5PB and ATP5MG and ATP5MC2 and ATP5MF) or (ATP5MC2 and NSF and ATP5MF and ATP5PD and ATP5ME and ATP5PB and ATP5MG and ATP5PF) or (ATP5MG and NSF and ATP5MC1 and ATP5MF and ATP5PB and ATP5PD and ATP5PF and ATP5ME) or (ATP5MC3 and NSF and ATP5PB and ATP5PD and ATP5ME and ATP5MG and ATP5PF and ATP5MF) or (ATP5MG and NSF and ATP5PD and ATP5PB and ATP5MF and ATP5PF and ATP5ME and ATP5MC3) or (ATP5MG and NSF and ATP5PD and ATP5MF and ATP5MC1 and ATP5PF and ATP5ME and ATP5PB) or (ATP5MG and ATP5MC2 and NSF and ATP5PD and ATP5MF and ATP5PB and ATP5PF and ATP5ME) or (ATP5MG and NSF and ATP5PD and ATP5MF and ATP5PF and ATP5ME and ATP5MC3 and ATP5PB) or (ATP5MC2 and NSF and ATP5PB and ATP5PD and ATP5ME and ATP5MG and ATP5MF and ATP5PF) or (ATP5MC3 and NSF and ATP5PB and ATP5PD and ATP5ME and ATP5MG and ATP5MF and ATP5PF) or (ATP5MC3 and NSF and ATP5MF and ATP5PD and ATP5ME and ATP5PB and ATP5MG and ATP5PF) or (ATP5MG and NSF and ATP5MC1 and ATP5PF and ATP5MF and ATP5PB and ATP5PD and ATP5ME) or (ATP5MG and NSF and ATP5MC1 and ATP5MF and ATP5PD and ATP5PF and ATP5ME and ATP5PB) or (NSF and ATP5MF and ATP5PF and ATP5PB and ATP5PD and ATP5ME and ATP5MC3 and ATP5MG) or (ATP5MG and NSF and ATP5MC1 and ATP5PD and ATP5PB and ATP5PF and ATP5MF and ATP5ME) or (NSF and ATP5PF and ATP5PB and ATP5PD and ATP5ME and ATP5MC3 and ATP5MG and ATP5MF) or (ATP5MG and NSF and ATP5PD and ATP5MC2 and ATP5PB and ATP5PF and ATP5MF and ATP5ME) or (ATP5MG and NSF and ATP5PD and ATP5MF and ATP5PB and ATP5PF and ATP5ME and ATP5MC3) or (ATP5MC3 and NSF and ATP5MF and ATP5PB and ATP5PD and ATP5PF and ATP5ME and ATP5MG) or (NSF and ATP5MF and ATP5PB and ATP5PF and ATP5PD and ATP5ME and ATP5MC3 and ATP5MG) or (ATP5MG and NSF and ATP5PD and ATP5MF and ATP5PB and ATP5PF and ATP5MC3 and ATP5ME) or (ATP5MC3 and ATP5MG and NSF and ATP5PD and ATP5PF and ATP5MF and ATP5ME and ATP5PB) or (ATP5MG and NSF and ATP5PD and ATP5PB and ATP5PF and ATP5MF and ATP5MC1 and ATP5ME) or (NSF and ATP5MF and ATP5PB and ATP5PD and ATP5ME and ATP5MG and ATP5PF and ATP5MC3) or (ATP5MG and NSF and ATP5MC1 and ATP5PD and ATP5PB and ATP5PF and ATP5MF and ATP5ME) or (NSF and ATP5PB and ATP5PD and ATP5PF and ATP5ME and ATP5MG and ATP5MC2 and ATP5MF) or (NSF and ATP5PD and ATP5PF and ATP5MC1 and ATP5ME and ATP5PB and ATP5MG and ATP5MF) or (NSF and ATP5PD and ATP5ME and ATP5PB and ATP5MG and ATP5MC2 and ATP5MF and ATP5PF) or (ATP5MC2 and NSF and ATP5PB and ATP5PD and ATP5ME and ATP5MG and ATP5MF and ATP5PF) or (ATP5MC3 and ATP5MG and NSF and ATP5PD and ATP5MF and ATP5PF and ATP5ME and ATP5PB) or (ATP5MG and NSF and ATP5MC1 and ATP5PB and ATP5PF and ATP5MF and ATP5PD and ATP5ME) or (ATP5MG and NSF and ATP5MC1 and ATP5PD and ATP5MF and ATP5PB and ATP5PF and ATP5ME) or (ATP5MG and NSF and ATP5PD and ATP5PB and ATP5PF and ATP5MF and ATP5MC3 and ATP5ME) or (NSF and ATP5PB and ATP5PD and ATP5ME and ATP5MG and ATP5MC2 and ATP5PF and ATP5MF) or (ATP5MG and NSF and ATP5PD and ATP5MF and ATP5MC2 and ATP5PF and ATP5ME and ATP5PB) or (NSF and ATP5MF and ATP5PB and ATP5PD and ATP5ME and ATP5MC3 and ATP5MG and ATP5PF) or (NSF and ATP5MF and ATP5PD and ATP5ME and ATP5MC3 and ATP5PB and ATP5MG and ATP5PF) or (NSF and ATP5MF and ATP5PF and ATP5PD and ATP5ME and ATP5PB and ATP5MG and ATP5MC3) or (ATP5MG and NSF and ATP5PD and ATP5PB and ATP5PF and ATP5MF and ATP5MC2 and ATP5ME) or (ATP5MC3 and NSF and ATP5PD and ATP5ME and ATP5PB and ATP5MG and ATP5MF and ATP5PF) or (ATP5MG and ATP5MC2 and NSF and ATP5PD and ATP5MF and ATP5PB and ATP5PF and ATP5ME) or (NSF and ATP5PB and ATP5PD and ATP5ME and ATP5MC3 and ATP5MG and ATP5MF and ATP5PF) or (ATP5MG and NSF and ATP5PD and ATP5MF and ATP5MC2 and ATP5PB and ATP5PF and ATP5ME) or (ATP5MC3 and ATP5MG and NSF and ATP5PD and ATP5PB and ATP5PF and ATP5MF and ATP5ME) or (ATP5MC3 and ATP5MG and NSF and ATP5PD and ATP5PF and ATP5MF and ATP5ME and ATP5PB) or (ATP5MG and NSF and ATP5PD and ATP5PB and ATP5MF and ATP5PF and ATP5MC1 and ATP5ME) or (NSF and ATP5PB and ATP5PD and ATP5PF and ATP5MC1 and ATP5ME and ATP5MG and ATP5MF) or (ATP5MC2 and NSF and ATP5PD and ATP5ME and ATP5PB and ATP5MG and ATP5MF and ATP5PF) or (ATP5MC2 and NSF and ATP5MF and ATP5PB and ATP5PD and ATP5ME and ATP5MG and ATP5PF) or (ATP5MG and NSF and ATP5PD and ATP5PB and ATP5MF and ATP5MC1 and ATP5PF and ATP5ME) or (ATP5MG and NSF and ATP5MC1 and ATP5MF and ATP5PB and ATP5PF and ATP5PD and ATP5ME) or (ATP5MC3 and ATP5MG and NSF and ATP5PD and ATP5PF and ATP5MF and ATP5PB and ATP5ME) or (NSF and ATP5PB and ATP5PD and ATP5ME and ATP5MG and ATP5MC2 and ATP5MF and ATP5PF)or (ATP5MC3 and ATP5MG and NSF and ATP5PD and ATP5PB and ATP5PF and ATP5MF and ATP5ME) or (ATP5MG and NSF and ATP5PD and ATP5MF and ATP5PF and ATP5ME and ATP5MC3 and ATP5PB) or (NSF and ATP5PB and ATP5PF and ATP5PD and ATP5MC1 and ATP5ME and ATP5MG and ATP5MF) or (ATP5MG and NSF and ATP5MC1 and ATP5PD and ATP5MF and ATP5PF and ATP5ME and ATP5PB) or (ATP5MG and NSF and ATP5PD and ATP5MF and ATP5PB and ATP5PF and ATP5MC1 and ATP5ME) or (NSF and ATP5MF and ATP5PB and ATP5PD and ATP5MC1 and ATP5ME and ATP5MG and ATP5PF) or (ATP5MG and ATP5MC2 and NSF and ATP5PD and ATP5PB and ATP5MF and ATP5PF and ATP5ME)) and (ATP5PO and ATP5MGL and DMAC2L) | -
NADH2 u10mi | 5 H+ [mitochondrion] + NADH [mitochondrion] + Ubiquinone-10 [mitochondrion] => NAD+ [mitochondrion] + Ubiquinol-10 [mitochondrion] + 4 H+ [mitochondrial intermembrane space] | several | - | (NDUFB9 and NDUFS2 and NDUFS1 and NDUFA6 and NDUFA12 and NDUFB3 and NDUFB4 and NDUFS6 and NDUFC2 and NDUFA3 and NDUFA1 and NDUFS7 and NDUFS8 and NDUFB6 and NDUFC1 and NDUFA10 and NDUFS5 and NDUFB10 and MT-ND3 and TUSC3 and NDUFS3 and MT-ND6 and MT-ND4L and NDUFB1 and NDUFA7 and NDUFV1 and NDUFA5 and MT-ND4 and COXFA4 and NDUFA13 and NDUFB8 and NDUFA9 and NDUFA11 and NDUFB5 and NDUFS4 and NDUFB7 and MT-ND2 and NDUFA2 and NDUFA8 and NDUFB2 and MT-ND1 and NDUFV3 and NDUFAB1 and NDUFV2 and MT-ND5) or (NDUFB9 and NDUFS2 and NDUFS1 and NDUFA12 and NDUFA6 and NDUFB3 and NDUFB4 and NDUFS6 and NDUFA3 and NDUFC2 and NDUFA1 and NDUFS7 and NDUFS8 and TUSC3 and NDUFC1 and NDUFV3 and NDUFA10 and NDUFS5 and NDUFB10 and MT-ND3 and NDUFS3 and MT-ND6 and NDUFB6 and MT-ND4L and NDUFB1 and NDUFA7 and NDUFA5 and NDUFV1 and MT-ND4 and COXFA4 and NDUFA13 and NDUFB8 and NDUFA9 and NDUFA11 and NDUFB5 and NDUFS4 and MT-ND2 and NDUFB7 and NDUFA2 and NDUFA8 and NDUFB2 and NDUFAB1 and MT-ND1 and MT-ND5 and NDUFV2) or (NDUFB9 and NDUFS2 and NDUFS1 and NDUFA12 and NDUFA6 and NDUFB3 and NDUFB4 and NDUFS6 and NDUFC2 and NDUFA3 and NDUFS7 and NDUFA1 and NDUFS8 and TUSC3 and NDUFB6 and NDUFC1 and NDUFA10 and NDUFS5 and NDUFB10 and MT-ND3 and NDUFS3 and MT-ND6 and MT-ND4L and NDUFB1 and NDUFA7 and NDUFA5 and NDUFV1 and MT-ND4 and COXFA4 and NDUFA13 and NDUFB8 and NDUFA9 and NDUFB5 and NDUFA11 and NDUFS4 and MT-ND2 and NDUFB7 and NDUFA2 and NDUFA8 and NDUFB2 and NDUFV3 and NDUFAB1 and MT-ND1 and MT-ND5 and NDUFV2) or (NDUFB9 and NDUFS2 and NDUFS1 and NDUFA6 and NDUFA12 and NDUFB3 and NDUFB4 and NDUFS6 and NDUFC2 and NDUFA3 and NDUFS7 and NDUFA1 and NDUFS8 and NDUFC1 and NDUFA10 and NDUFS5 and MT-ND3 and NDUFB10 and NDUFS3 and TUSC3 and MT-ND6 and NDUFB6 and MT-ND4L and NDUFB1 and NDUFA7 and NDUFV1 and NDUFA5 and MT-ND4 and COXFA4 and NDUFA13 and NDUFB8 and NDUFA9 and NDUFB5 and NDUFA11 and NDUFS4 and NDUFB7 and MT-ND2 and NDUFA2 and NDUFA8 and NDUFB2 and NDUFAB1 and MT-ND1 and NDUFV3 and NDUFV2 and MT-ND5) or (NDUFB9 and NDUFS2 and NDUFS1 and NDUFA12 and NDUFA6 and NDUFB3 and NDUFB4 and NDUFS6 and NDUFA3 and NDUFC2 and NDUFA1 and NDUFS7 and NDUFS8 and NDUFC1 and NDUFV3 and NDUFA10 and NDUFS5 and NDUFB10 and MT-ND3 and NDUFS3 and TUSC3 and MT-ND6 and MT-ND4L and NDUFB6 and NDUFB1 and NDUFA7 and NDUFV1 and NDUFA5 and MT-ND4 and COXFA4 and NDUFA13 and NDUFB8 and NDUFA9 and NDUFA11 and NDUFB5 and NDUFS4 and NDUFB7 and MT-ND2 and NDUFA2 and NDUFA8 and NDUFB2 and NDUFAB1 and MT-ND1 and MT-ND5 and NDUFV2) or (NDUFB9 and NDUFS2 and NDUFS1 and NDUFA12 and NDUFA6 and NDUFB3 and NDUFB4 and NDUFS6 and NDUFA3 and NDUFC2 and NDUFS7 and NDUFA1 and NDUFS8 and NDUFB6 and NDUFC1 and NDUFV3 and NDUFA10 and NDUFS5 and MT-ND3 and NDUFB10 and NDUFS3 and TUSC3 and MT-ND6 and MT-ND4L and NDUFB1 and NDUFA7 and NDUFV1 and NDUFA5 and MT-ND4 and COXFA4 and NDUFA13 and NDUFB8 and NDUFA9 and NDUFA11 and NDUFB5 and NDUFS4 and NDUFB7 and MT-ND2 and NDUFA2 and NDUFA8 and NDUFB2 and MT-ND1 and NDUFAB1 and NDUFV2 and MT-ND5) or (NDUFB9 and NDUFS2 and NDUFS1 and NDUFA6 and NDUFA12 and NDUFB3 and NDUFB4 and NDUFS6 and NDUFC2 and NDUFA3 and NDUFA1 and NDUFS7 and NDUFS8 and TUSC3 and NDUFC1 and NDUFA10 and NDUFS5 and MT-ND3 and NDUFB10 and NDUFS3 and MT-ND6 and NDUFB6 and MT-ND4L and NDUFB1 and NDUFA7 and NDUFV1 and NDUFA5 and MT-ND4 and COXFA4 and NDUFA13 and NDUFB8 and NDUFA9 and NDUFB5 and NDUFA11 and NDUFS4 and NDUFB7 and MT-ND2 and NDUFA2 and NDUFA8 and NDUFB2 and MT-ND1 and NDUFV3 and NDUFAB1 and MT-ND5 and NDUFV2) or (NDUFB9 and NDUFS2 and NDUFS1 and NDUFA6 and NDUFA12 and NDUFB3 and NDUFB4 and NDUFS6 and NDUFC2 and NDUFA3 and NDUFS7 and NDUFA1 and NDUFS8 and TUSC3 and NDUFB6 and NDUFC1 and NDUFV3 and NDUFA10 and NDUFS5 and MT-ND3 and NDUFB10 and NDUFS3 and MT-ND6 and MT-ND4L and NDUFB1 and NDUFA7 and NDUFA5 and NDUFV1 and MT-ND4 and COXFA4 and NDUFA13 and NDUFB8 and NDUFA9 and NDUFB5 and NDUFA11 and NDUFS4 and NDUFB7 and MT-ND2 and NDUFA2 and NDUFA8 and NDUFB2 and NDUFAB1 and MT-ND1 and MT-ND5 and NDUFV2 and NDUFB11) | -
CYOR u10mi | 2 H+ [mitochondrion] + 2 Ferricytochrome C [mitochondrion] + Ubiquinol-10 [mitochondrion] => Ubiquinone-10 [mitochondrion] + 2 Ferrocytochrome C [mitochondrion] + 4 H+ [mitochondrial intermembrane space] | several | - | (UQCRC1 and UQCRH and MT-CYB and UQCR10 and UQCR11 and UQCRC2 and UQCRFS1 and CYC1 and UQCRQ and UQCRB) or (UQCRC1 and UQCRH and MT-CYB and UQCR10 and UQCR11 and UQCRC2 and CYC1 and UQCRFS1 and UQCRQ and UQCRB) | -
CYOOm3i | Oxygen [mitochondrion] + 7.92 H+ [mitochondrion] + 4 Ferrocytochrome C [mitochondrion] => 1.96 H2O [mitochondrion] + 4 Ferricytochrome C [mitochondrion] + 0.02 Superoxide [mitochondrion] + 4 H+ [mitochondrial intermembrane space] | several | - | COX8A and COX7A2 and COX5B and COX4I1 and COX8C and COX7A2L and COX7C and MT-CO1 and COX7B and COX6A2 and COX6C and MT-CO2 and COX5A and COX6B2 and MT-CO3 and COX7B2 and COX7A1 and COX6B1 and COX4I2 and COX6A1 | -